Vitamin B12 metabolism in Helicobacter pylori Hp238
Subsystem of AGORA2 Helicobacter pylori Hp238, a genome-scale metabolic model of Helicobacter pylori Hp238, version 2.01. It holds 10 reactions and 1 gene.
Reactions are grouped by the subsystem they have in other AGORA2 strains.

1. Cobinamide adenyltransferase (CBIAT), EC 2.5.1.17
   ATP + Cobinamide + H+ <-> Adenosyl cobinamide + triphosphate(5-)  (cytoplasm)

2. Adenosyl cobinamide kinase (ADOCBIK), EC 2.7.1.156
   Adenosyl cobinamide + ATP -> Adenosyl cobinamide phosphate + ADP + H+  (cytoplasm)

3. Adenosyl cobinamide phosphate guanyltransferase (ACBIPGT), EC 2.7.1.156
   Adenosyl cobinamide phosphate + GTP + H+ -> Adenosine-GDP-cobinamide + Diphosphate  (cytoplasm)

4. Adenosylcobalamin 5-phosphate synthase (ADOCBLS), EC 3.1.3.73
   Adenosine-GDP-cobinamide + N1-(alpha-D-ribosyl)-5,6-dimethylbenzimidazole -> Adenosylcobalamin + GMP + H+  (cytoplasm)

5. Oxygen Independent coproporphyrinogen-III oxidase (CPPPGO2), EC 1.3.99.22
   2 S-Adenosyl-L-methionine + Coproporphyrinogen III -> 2 CO2 + 2 5-Deoxyadenosine + 2 L-methionine + Protoporphyrinogen IX  (cytoplasm)
   Genes: Helicobacter_pylori_Hp238__.RAST.CDS.733

6. protoporphyrinogen oxidase (anaerobic) (PPPGO3), EC 1.3.3.4
   3 Fumarate + Protoporphyrinogen IX -> Protoporphyrin + 3 Succinate  (cytoplasm)

7. alpha-ribazole 5-phosphate phosphatase (RZ5PP), EC 3.1.3.-
   N1-(5-Phospho-alpha-D-ribosyl)-5,6-dimethylbenzimidazole + H2O -> phosphate + N1-(alpha-D-ribosyl)-5,6-dimethylbenzimidazole  (cytoplasm)

8. uroporphyrinogen methyltransferase (UPP3MT), EC 2.1.1.107
   2 S-Adenosyl-L-methionine + Uroporphyrinogen III -> 2 S-Adenosyl-L-homocysteine + dihydrosirohydrochlorin + H+  (cytoplasm)

9. sirohydrochlorin dehydrogenase (NAD) (SHCHD2), EC 1.3.1.76, 2.1.1.107
   dihydrosirohydrochlorin + NAD+ -> H+ + NADH + sirohydrochlorin  (cytoplasm)

10. sirohydrochlorin ferrochelatase (SHCHF), EC 2.1.1.107, 1.3.1.76, 4.99.1.4
   Fe2+ + sirohydrochlorin -> 3 H+ + Siroheme  (cytoplasm)